One subsystem of Clostridium beijerincki beijerinckii NCIMB 8052 SEED model (ModelSEED/ProjectNotebooks), a genome-scale metabolic model of an organism or community that the file does not name: 7 reactions and 20 genes.

1. L-Glutamate:ammonia ligase (ADP-forming), EC 6.3.1.2
   ATP + NH3 + L-Glutamate → ADP + Phosphate + L-Glutamine + H+  (cytosol)
   Genes: (peg.4126) or (peg.442)

2. L-aspartate:L-glutamine amido-ligase (AMP-forming), EC 6.3.5.4
   H2O + ATP + L-Aspartate + L-Glutamine → PPi + AMP + L-Glutamate + L-Asparagine  (cytosol)
   Genes: peg.1028

3. L-Glutamate racemase, EC 5.1.1.3
   L-Glutamate ⇌ D-Glutamate  (cytosol)
   Genes: (peg.32) or (peg.3529)

4. L-Aspartate:2-oxoglutarate aminotransferase, EC 2.6.1.1
   2-Oxoglutarate + L-Aspartate ⇌ L-Glutamate + Oxaloacetate  (cytosol)
   Genes: (peg.3933) or (peg.4069) or (peg.4144) or (peg.4236)

5. L-Glutamate:NADP+ oxidoreductase (transaminating), EC 1.4.1.13
   NADP + 2 L-Glutamate ⇌ NADPH + 2-Oxoglutarate + L-Glutamine + H+  (cytosol)
   Genes: (peg.1454) or (peg.1811) or (peg.1953) or (peg.2160) or (peg.4123 and peg.4124) or (peg.659)

6. L-Asparagine amidohydrolase, EC 3.5.1.1
   H2O + L-Asparagine → NH3 + L-Aspartate  (cytosol)
   Genes: peg.2363

7. L-Aspartate ammonia-lyase, EC 3.5.1.38
   L-Aspartate ⇌ NH3 + Fumarate  (cytosol)
   Genes: (peg.2312) or (peg.3160) or (peg.3183)

Genes: peg.4126, peg.442, peg.32, peg.3529, peg.2312, peg.3160, peg.3183, peg.3933, peg.4069, peg.4144, peg.4236, peg.1028, peg.2363, peg.1454, peg.1811, peg.1953, peg.2160, peg.4123, peg.4124, peg.659

Subsystem: Glutamine, Glutamate, Aspartate and Asparagine Biosynthesis